One subsystem of Lactobacillus reuteri strain 117n (Tjmoutinho/Lactobacillus), a genome-scale metabolic model of Limosilactobacillus reuteri: 4 reactions and 5 genes.
The model file names no subsystems; reactions are grouped by the subsystem or pathway that their identifiers have in BiGG, VMH, KEGG or MetaCyc, so a group may be only a fragment of its pathway.

- H2O + Cys-Gly <=> Glycine + L-Cysteine in the cytosol. L-cysteinylglycine dipeptidase (EC 3.4.11.1, 3.4.11.2, 3.4.11.23), encoded by 1598_._328_._peg_._183 or 1598_._328_._peg_._640.
- ATP + L-Glutamate + L-Cysteine => ADP + Phosphate + H+ + gamma-Glutamylcysteine in the cytosol. L-Glutamate:L-cysteine gamma-ligase (ADP-forming) (EC 6.3.2.2), encoded by 1598_._328_._peg_._193 or 1598_._328_._peg_._848.
- L-Glutamate + Cys-Gly => H2O + GSH in the cytosol. glutathione gamma-glutamylaminopeptidase (EC 2.3.2.2, 3.4.19.13), no gene assigned.
- 2 GSH + H2S2O3 <=> H+ + Sulfite + Oxidized glutathione + H2S in the cytosol. Thiosulfate:thiol sulfurtransferase (EC 2.8.1.3), encoded by 1598_._328_._peg_._1112.

Subsystem: Glutathione metabolism